Folate metabolism in Streptococcus equi subsp zooepidemicus MGCS10565
Subsystem of AGORA2 Streptococcus equi subsp zooepidemicus MGCS10565, a genome-scale metabolic model of Streptococcus equi subsp zooepidemicus MGCS10565, version 2.01. It holds 19 reactions and 14 genes.

1. 4-amino-4-deoxychorismate synthase (ADCS), EC 2.6.1.85
   chorismate + L-glutamine → 4-amino-4-deoxychorismate + L-glutamate  (cytosol)
   Genes: 552526.8.1834_22.peg or 552526.8.1835_21.peg
   MetaNetX MNXR30623

2. 4-aminobenzoate synthase (ADCL), EC 4.1.3.38
   4-amino-4-deoxychorismate → 4-Aminobenzoate + H+ + Pyruvate  (cytosol)
   Genes: 552526.8.1834_22.peg
   MetaNetX MNXR467

3. dihydropteroate synthase (DHPS), EC 2.5.1.15
   2-Amino-4-hydroxy-6-hydroxymethyl-7,8-dihydropteridine + 4-Aminobenzoate → Dihydropteroate + H2O  (cytosol)
   Genes: SEZ_RS05220
   MetaNetX MNXR1587

4. dihydrofolate synthase (DHFS), EC 6.3.2.12
   ATP + Dihydropteroate + L-glutamate → ADP + 7,8-Dihydrofolate + H+ + phosphate  (cytosol)
   Genes: 552526.8.1092_11_19.peg or 552526.8.1093_11_19.peg
   MetaNetX MNXR32670

5. dihydrofolate reductase (DHFOR2), EC 1.5.1.3
   7,8-Dihydrofolate + NADP+ ⇌ Folate + NADPH  (cytosol)
   Genes: SEZ_RS05285
   MetaNetX MNXR2269

6. Dihydrofolate Reductase (DHFR), EC 1.5.1.3
   7,8-Dihydrofolate + H+ + NADPH ⇌ NADP+ + 5,6,7,8-Tetrahydrofolate  (cytosol)
   Genes: 552526.8.1106_12.peg
   Rhea 15012; KEGG R00939; MetaNetX MNXR97401

7. TetrahydrofolateL-glutamate gamma-ligase (ADP-forming) (FPGS_tm), EC 6.3.2.17
   ATP + L-glutamate + 5,6,7,8-Tetrahydrofolate → ADP + H+ + phosphate + Tetrahydrofolyl-[Glu](2)  (cytosol)
   Genes: 552526.8.1092_11_19.peg or 552526.8.1093_11_19.peg
   MetaNetX MNXR82872

8. Formate-Tetrahydrofolate Ligase (FTHFL), EC 6.3.2.17
   ATP + Formate + 5,6,7,8-Tetrahydrofolate → 10-Formyltetrahydrofolate + ADP + phosphate  (cytosol)
   Genes: SEZ_RS04665
   MetaNetX MNXR2319

9. Methenyltetrahydrofolate Cyclohydrolase (MTHFC), EC 3.5.4.9
   H2O + 5,10-Methenyltetrahydrofolate ⇌ 10-Formyltetrahydrofolate + H+  (cytosol)
   Genes: SEZ_RS04665 or (SEZ_RS03105 and SEZ_RS03105)
   Rhea 23703; KEGG R01655; MetaNetX MNXR101748

10. dihydropteroate synthase (FOLD3), EC 2.5.1.15
   2-Amino-4-hydroxy-6-hydroxymethyl-7,8-dihydropteridine diphosphate + 4-Aminobenzoate → Dihydropteroate + Diphosphate  (cytosol)
   Genes: 552526.8.1090.peg
   MetaNetX MNXR69004

11. dihydroneopterin aldolase (DHNPA), EC 4.1.2.25
   Dihydroneopterin → 2-Amino-4-hydroxy-6-hydroxymethyl-7,8-dihydropteridine + glycolaldehyde  (cytosol)
   Genes: 552526.8.1089_7.peg
   MetaNetX MNXR1567

12. 2-amino-4-hydroxy-6-hydroxymethyldihydropteridine diphosphokinase (HPPK), EC 2.7.6.3
   2-Amino-4-hydroxy-6-hydroxymethyl-7,8-dihydropteridine + ATP → 2-Amino-4-hydroxy-6-hydroxymethyl-7,8-dihydropteridine diphosphate + AMP + H+  (cytosol)
   Genes: 552526.8.1088.peg
   MetaNetX MNXR55638

13. 5-Formethyltetrahydrofolate Cyclo-Ligase (FTHFCL), EC 6.3.3.2
   5-formyltetrahydrofolate(2-) + ATP → ADP + 5,10-Methenyltetrahydrofolate + phosphate  (cytosol)
   Genes: SEZ_RS01210
   Rhea 10491; KEGG R02301; MetaNetX MNXR99668

14. Methylenetetrahydrofolate Dehydrogenase (NADP) (MTHFD), EC 1.5.1.5
   5,10-Methylenetetrahydrofolate + NADP+ ⇌ 5,10-Methenyltetrahydrofolate + NADPH  (cytosol)
   Genes: SEZ_RS03105 and SEZ_RS03105
   Rhea 22815; KEGG R01220; MetaNetX MNXR101749

15. GTP 7, 8-8, 9-Dihydrolase (r0120), EC 3.5.4.16
   GTP + H2O → Formamidopyrimidine nucleoside triphosphate  (cytosol)
   Genes: SEZ_RS05225
   MetaNetX MNXR2834

16. Formamidopyrimidine Nucleoside Triphosphate 7, 8-8, 9-Dihydrolase (r0775), EC 3.5.4.16
   Formamidopyrimidine nucleoside triphosphate + H2O → 2,5-Diaminopyrimidine nucleoside triphosphate + Formate + H+  (cytosol)
   Genes: SEZ_RS05225
   MetaNetX MNXR85297

17. GTP 7, 8-8, 9-Dihydrolase (r0777), EC 3.5.4.16
   2,5-Diaminopyrimidine nucleoside triphosphate → 2,5-Diamino-6-(5-triphosphoryl-3,4-trihydroxy-2-oxopentyl)- amino-4-oxopyrimidine  (cytosol)
   Genes: SEZ_RS05225
   MetaNetX MNXR74388

18. 2-Amino-4-Hydroxy-6- (Erythro-1, 2, 3-Trihydroxypropyl) Dihydropteridine Triphosphate 7, 8-8, 9-Dihydrolase (r0708), EC 3.5.4.16
   7,8-dihydroneopterin 3-triphosphate(4-) + H2O → 2,5-Diamino-6-(5-triphosphoryl-3,4-trihydroxy-2-oxopentyl)- amino-4-oxopyrimidine  (cytosol)
   Genes: SEZ_RS05225
   MetaNetX MNXR74304

19. 5-Methyltetrahydrofolate:NAD+ Oxidoreductase / Ec:1.5.1.20 (r0792)
   5-Methyltetrahydrofolate + NAD+ ⇌ 2 H+ + 5,10-Methylenetetrahydrofolate + NADH  (cytosol)
   MetaNetX MNXR3644